Cardiolipin Biosynthesis CL(16:0/16:0/16:0/16:1(9Z)) (SMP0077152, PW078168)

Organism: Bos taurus
Category: Metabolite Pathway / Metabolic
Propagated by homology from SMP0026955

Steps:
1. NADH + Dihydroxyacetone phosphate + Hydrogen Ion => NAD + Glycerol 3-phosphate; catalyst: Glycerol-3-phosphate dehydrogenase [NAD(+)], cytoplasmic (GPD1)
2. Palmityl-CoA + Glycerol 3-phosphate => Coenzyme A + LPA(16:0/0:0); catalyst: Dihydroxyacetone phosphate acyltransferase (GNPAT)
3. Palmityl-CoA + LPA(16:0/0:0) => Coenzyme A + PA(16:0/16:0); catalyst: 1-acyl-sn-glycerol-3-phosphate acyltransferase delta (AGPAT4)
4. Transport: PA(16:0/16:0) [Mitochondrial Outer Membrane] => PA(16:0/16:0) [Mitochondrial Inner Membrane]
5. Cytidine triphosphate + PA(16:0/16:0) => Pyrophosphate + CDP-DG(16:0/16:0); catalyst: Phosphatidate cytidylyltransferase 2 (CDS2); EC 2.7.7.41
6. Glycerol 3-phosphate + CDP-DG(16:0/16:0) => Cytidine monophosphate + PGP(16:0/16:0); catalyst: CDP-diacylglycerol--glycerol-3-phosphate 3-phosphatidyltransferase, mitochondrial (PGS1); EC 2.7.8.5
7. Water + PGP(16:0/16:0) => PG(16:0/16:0) + Phosphate; catalyst: Protein tyrosine phosphatase, mitochondrial 1 (PTPMT1)
8. PG(16:0/16:0) + CDP-DG(16:0/16:1(9Z)) => Cytidine monophosphate + CL(16:0/16:0/16:0/16:1(9Z)); catalyst: CRLS1 protein (CRLS1)

Linked pathways:
Glycolysis via Dihydroxyacetone phosphate

Proteins:
Glycerol-3-phosphate dehydrogenase [NAD(+)], cytoplasmic (GPD1, Q5EA88); Phosphatidate cytidylyltransferase 2 (CDS2, A0JNC1); Dihydroxyacetone phosphate acyltransferase (GNPAT, A4IF87); CDP-diacylglycerol--glycerol-3-phosphate 3-phosphatidyltransferase, mitochondrial (PGS1, Q2KJ28); CRLS1 protein (CRLS1, A5PJS7); Protein tyrosine phosphatase, mitochondrial 1 (PTPMT1, Q2NKZ7); 1-acyl-sn-glycerol-3-phosphate acyltransferase delta (AGPAT4, Q5E9R2)

Metabolites:
CDP-DG(16:0/16:0); CDP-DG(16:0/16:1(9Z)); CL(16:0/16:0/16:0/16:1(9Z)); Coenzyme A; Cytidine monophosphate; Cytidine triphosphate; Dihydroxyacetone phosphate; Glycerol 3-phosphate; Hydrogen Ion; LPA(16:0/0:0); NAD; NADH; PA(16:0/16:0); PG(16:0/16:0); PGP(16:0/16:0); Palmityl-CoA; Phosphate; Pyrophosphate; Water

Description:
Cardiolipin (CL) is an important component of the inner mitochondrial membrane where it constitutes about 20% of the total lipid composition. It is essential for the optimal function of numerous enzymes that are involved in mitochondrial energy metabolism. (Wikipedia) Cardiolipin biosynthesis occurs mainly in the mitochondria, but there also exists an alternative synthesis route for CDP-diacylglycerol that takes place in the endoplasmic reticulum. This second route may supplement this pathway. All membrane-localized enzymes are coloured dark green in the image. First, dihydroxyacetone phosphate (or glycerone phosphate) from glycolysis is used by the cytosolic enzyme glycerol-3-phosphate dehydrogenase [NAD(+)] to synthesize sn-glycerol 3-phosphate. Second, the mitochondrial outer membrane enzyme glycerol-3-phosphate acyltransferase esterifies an acyl-group to the sn-1 position of sn-glycerol 3-phosphate to form 1-acyl-sn-glycerol 3-phosphate (lysophosphatidic acid or LPA). Third, the enzyme 1-acyl-sn-glycerol-3-phosphate acyltransferase converts LPA into phosphatidic acid (PA or 1,2-diacyl-sn-glycerol 3-phosphate) by esterifying an acyl-group to the sn-2 position of the glycerol backbone. PA is then transferred to the inner mitochondrial membrane to continue cardiolipin synthesis. Fourth, magnesium-dependent phosphatidate cytidylyltransferase catalyzes the conversion of PA into CDP-diacylglycerol. Fifth, CDP-diacylglycerol--glycerol-3-phosphate 3-phosphatidyltransferase synthesizes phosphatidylglycerophosphate (PGP). Sixth, phosphatidylglycerophosphatase and protein-tyrosine phosphatase dephosphorylates PGP to form phosphatidylglycerol (PG). Last, cardiolipin synthase catalyzes the synthesis of cardiolipin by transferring a phosphatidyl group from a second CDP-diacylglycerol to PG. It requires a divalent metal cation cofactor.

References:
PMID 22409430, PMID 16305752, PMID 19393038